Vitamins and Cofactor Biosynthesis in an organism or community that the file does not name
Subsystem of SRR9220197.asm1 (Gibbons-Lab/2021_microbiome_course_data), a genome-scale metabolic model of an organism or community that the file does not name. It holds 4 reactions and 2 genes.
The model file names no subsystems; reactions are grouped by the subsystem or pathway that their identifiers have in BiGG, VMH, KEGG or MetaCyc, so a group may be only a fragment of its pathway.

- 4-Amino-5-hydroxymethyl-2-methylpyrimidine + CTP → 4-Amino-2-methyl-5-phosphomethylpyrimidine + CDP + H+ in the cytosol. Hydroxymethylpyrimidine kinase (CTP), encoded by k141_49_184.
- 4-Amino-5-hydroxymethyl-2-methylpyrimidine + UTP → 4-Amino-2-methyl-5-phosphomethylpyrimidine + H+ + UDP in the cytosol. Hydroxymethylpyrimidine kinase (UTP), encoded by k141_49_184.
- 4-Amino-5-hydroxymethyl-2-methylpyrimidine + GTP → 4-Amino-2-methyl-5-phosphomethylpyrimidine + GDP + H+ in the cytosol. Hydroxymethylpyrimidine kinase (GTP), encoded by k141_49_184.
- D-4'-Phosphopantothenate + CTP + L-Cysteine → N-((R)-4-Phosphopantothenoyl)-L-cysteine + CDP + H+ + Phosphate in the cytosol. Phosphopantothenate-cysteine ligase (EC 6.3.2.5), encoded by k141_21_559.

Genes: k141_49_184, k141_21_559